One subsystem of AGORA 1.03 Enterococcus cecorum DSM 20682 = ATCC 43198, a genome-scale metabolic model of Enterococcus cecorum DSM 20682 = ATCC 43198: 166 reactions and 124 genes (part 1 of 2).

reaction | equation | compartment | EC | gene rule | PMID
1,2 diacylglycerol transport (extracellular to cytoplasm, n-C18:0) | 1,2-Diacyl-sn-glycerol (dioctadecanoyl, n-C18:0) [extracellular space] → 1,2-Diacyl-sn-glycerol (dioctadecanoyl, n-C18:0) [cytosol] | several | - | - | -
L-Dopa transport in via proton symport | L-dopa [extracellular space] + proton [extracellular space] → L-dopa [cytosol] + proton [cytosol] | several | - | - | -
4-aminobenzoic acid transport via proton symport | 4-Aminobenzoate [extracellular space] + proton [extracellular space] → 4-Aminobenzoate [cytosol] + proton [cytosol] | several | - | - | -
4-Hydroxybenzoate transport via proton symport | 4-hydroxybenzoate [extracellular space] + proton [extracellular space] ⇌ 4-hydroxybenzoate [cytosol] + proton [cytosol] | several | - | - | -
L-Dopa transport in via proton symport | 5-hydroxy-L-tryptophan [extracellular space] + proton [extracellular space] → 5-hydroxy-L-tryptophan [cytosol] + proton [cytosol] | several | - | - | -
Acetaldehyde Reversible Transport | acetaldehyde [extracellular space] ⇌ acetaldehyde [cytosol] | several | - | - | -
acgam[c] transport via proton symport | N-acetyl-D-glucosamine [extracellular space] + proton [extracellular space] ⇌ N-acetyl-D-glucosamine [cytosol] + proton [cytosol] | several | - | - | -
N-Acetyl-D-glucosamine transport via PEP:Pyr PTS | N-acetyl-D-glucosamine [extracellular space] + Phosphoenolpyruvate [cytosol] → N-acetyl-D-glucosamine 6-phosphate(2-) [cytosol] + pyruvate [cytosol] | several | - | g.29600.CDS.2290 and g.29600.CDS.2175 and unknown genes | -
Transport of Pyruvate Reversible via Proton Symport | proton [extracellular space] + pyruvate [extracellular space] ⇌ proton [cytosol] + pyruvate [cytosol] | several | - | - | -
R acetoin diffusion | (R)-Acetoin [extracellular space] ⇌ (R)-Acetoin [cytosol] | several | - | - | -
Acetate Reversible Transport via Proton Symport | acetate [extracellular space] + proton [extracellular space] ⇌ acetate [cytosol] + proton [cytosol] | several | - | - | -
Adenosine Transport Cnt3 | Adenosine [extracellular space] + proton [extracellular space] ⇌ Adenosine [cytosol] + proton [cytosol] | several | - | g.29600.CDS.129 | -
Adenosylcobalamin transport via ABC system | Adenosylcobalamin [extracellular space] + ATP [cytosol] + Water [cytosol] → Adenosylcobalamin [cytosol] + ADP [cytosol] + proton [cytosol] + hydrogenphosphate [cytosol] | several | - | g.29600.CDS.601 and unknown gene and g.29600.CDS.352 | -
L-alanyl-L-aspartate transport via ABC system | L-alanyl-L-aspartate [extracellular space] + ATP [cytosol] + Water [cytosol] → ADP [cytosol] + L-alanyl-L-aspartate [cytosol] + proton [cytosol] + hydrogenphosphate [cytosol] | several | - | (g.29600.CDS.458 or g.29600.CDS.311) or (g.29600.CDS.584 or g.29600.CDS.460) or (g.29600.CDS.716 or g.29600.CDS.705) or (g.29600.CDS.1055 or g.29600.CDS.51 or g.29600.CDS.1500 or g.29600.CDS.79 or g.29600.CDS.120 or g.29600.CDS.1508) | -
L-alanyl-L-glutamine transport via ABC system | L-alanyl-L-glutamine [extracellular space] + ATP [cytosol] + Water [cytosol] → ADP [cytosol] + L-alanyl-L-glutamine [cytosol] + proton [cytosol] + hydrogenphosphate [cytosol] | several | - | (g.29600.CDS.458 or g.29600.CDS.311) or (g.29600.CDS.584 or g.29600.CDS.460) or (g.29600.CDS.716 or g.29600.CDS.705) or (g.29600.CDS.51 or g.29600.CDS.1500 or g.29600.CDS.1055 or g.29600.CDS.1508 or g.29600.CDS.120 or g.29600.CDS.79) | -
L-alanyl-L-glutamate transport via ABC system | L-alanyl-L-glutamate [extracellular space] + ATP [cytosol] + Water [cytosol] → ADP [cytosol] + L-alanyl-L-glutamate [cytosol] + proton [cytosol] + hydrogenphosphate [cytosol] | several | - | (g.29600.CDS.458 or g.29600.CDS.311) or (g.29600.CDS.460 or g.29600.CDS.584) or (g.29600.CDS.716 or g.29600.CDS.705) or (g.29600.CDS.79 or g.29600.CDS.120 or g.29600.CDS.1508 or g.29600.CDS.51 or g.29600.CDS.1500 or g.29600.CDS.1055) | -
L-alanylglycine transport via ABC system | L-alanylglycine [extracellular space] + ATP [cytosol] + Water [cytosol] → ADP [cytosol] + L-alanylglycine [cytosol] + proton [cytosol] + hydrogenphosphate [cytosol] | several | - | (g.29600.CDS.458 or g.29600.CDS.311) or (g.29600.CDS.460 or g.29600.CDS.584) or (g.29600.CDS.705 or g.29600.CDS.716) or (g.29600.CDS.51 or g.29600.CDS.1500 or g.29600.CDS.1055 or g.29600.CDS.120 or g.29600.CDS.1508 or g.29600.CDS.79) | -
L-alanyl-L-histidine transport via ABC system | L-alanyl-L-histidine [extracellular space] + ATP [cytosol] + Water [cytosol] → ADP [cytosol] + L-alanyl-L-histidine [cytosol] + proton [cytosol] + hydrogenphosphate [cytosol] | several | - | (g.29600.CDS.311 or g.29600.CDS.458) or (g.29600.CDS.584 or g.29600.CDS.460) or (g.29600.CDS.705 or g.29600.CDS.716) or (g.29600.CDS.1508 or g.29600.CDS.120 or g.29600.CDS.79 or g.29600.CDS.51 or g.29600.CDS.1500 or g.29600.CDS.1055) | -
L-alanyl-L-leucine transport via ABC system | L-alanyl-L-leucine [extracellular space] + ATP [cytosol] + Water [cytosol] → ADP [cytosol] + L-alanyl-L-leucine [cytosol] + proton [cytosol] + hydrogenphosphate [cytosol] | several | - | (g.29600.CDS.311 or g.29600.CDS.458) or (g.29600.CDS.584 or g.29600.CDS.460) or (g.29600.CDS.716 or g.29600.CDS.705) or (g.29600.CDS.1508 or g.29600.CDS.120 or g.29600.CDS.79 or g.29600.CDS.1055 or g.29600.CDS.1500 or g.29600.CDS.51) | -
L-alanyl-L-threonine transport via ABC system | L-alanyl-L-threonine [extracellular space] + ATP [cytosol] + Water [cytosol] → ADP [cytosol] + L-alanyl-L-threonine [cytosol] + proton [cytosol] + hydrogenphosphate [cytosol] | several | - | (g.29600.CDS.311 or g.29600.CDS.458) or (g.29600.CDS.584 or g.29600.CDS.460) or (g.29600.CDS.716 or g.29600.CDS.705) or (g.29600.CDS.1055 or g.29600.CDS.51 or g.29600.CDS.1500 or g.29600.CDS.120 or g.29600.CDS.1508 or g.29600.CDS.79) | -
L-Alanine Reversible Transport via Proton Symport | L-alanine [extracellular space] + proton [extracellular space] ⇌ L-alanine [cytosol] + proton [cytosol] | several | - | - | -
arbutin transport via PEP:Pyr PTS | Arbutin [extracellular space] + Phosphoenolpyruvate [cytosol] → Arbutin 6-phosphate [cytosol] + pyruvate [cytosol] | several | - | g.29600.CDS.2175 and g.29600.CDS.2290 and g.29600.CDS.392 and g.29600.CDS.392 and g.29600.CDS.392 | -
L-arabinose transport via ABC system | L-arabinose [extracellular space] + ATP [cytosol] + Water [cytosol] → ADP [cytosol] + L-arabinose [cytosol] + proton [cytosol] + hydrogenphosphate [cytosol] | several | 3.6.3.17 | ((g.29600.CDS.1904 or g.29600.CDS.408 or g.29600.CDS.421) and (g.29600.CDS.666 or g.29600.CDS.1491) and (g.29600.CDS.1837 or g.29600.CDS.554)) or g.29600.CDS.797 | -
L arginine transport in via proton symport | L-argininium(1+) [extracellular space] + proton [extracellular space] → L-argininium(1+) [cytosol] + proton [cytosol] | several | - | g.29600.CDS.1083 | -
arsenobetaine transport in via ABC system | Arsenobetaine [extracellular space] + ATP [cytosol] + Water [cytosol] → ADP [cytosol] + Arsenobetaine [cytosol] + proton [cytosol] + hydrogenphosphate [cytosol] | several | - | g.29600.CDS.937 and g.29600.CDS.937 and g.29600.CDS.377 | -
L-asparagine reversible transport via proton symport | L-asparagine [extracellular space] + proton [extracellular space] ⇌ L-asparagine [cytosol] + proton [cytosol] | several | - | - | -
L-aspartate reversible transport via proton symport | L-aspartate(1-) [extracellular space] + proton [extracellular space] ⇌ L-aspartate(1-) [cytosol] + proton [cytosol] | several | - | - | -
Biotin transport via ABC system | ATP [cytosol] + Biotin [extracellular space] + Water [cytosol] → ADP [cytosol] + Biotin [cytosol] + proton [cytosol] + hydrogenphosphate [cytosol] | several | - | g.29600.CDS.606 or g.29600.CDS.962 | -
Calcium transport via proton antiport, irreversible | calcium(2+) [extracellular space] + proton [cytosol] → calcium(2+) [cytosol] + proton [extracellular space] | several | - | unknown gene | -
Cob(1)alamin transport via ABC system | ATP [cytosol] + Cob(I)alamin [extracellular space] + Water [cytosol] → ADP [cytosol] + Cob(I)alamin [cytosol] + proton [cytosol] + hydrogenphosphate [cytosol] | several | 3.6.3.33 | g.29600.CDS.601 and g.29600.CDS.352 and unknown genes | -
Cob(II)alamin transport via ABC system | ATP [cytosol] + Cob(II)alamin [extracellular space] + Water [cytosol] → ADP [cytosol] + Cob(II)alamin [cytosol] + proton [cytosol] + hydrogenphosphate [cytosol] | several | - | g.29600.CDS.601 and unknown gene and g.29600.CDS.352 | -
cadmium transport out via ABC system | ATP [cytosol] + Cadmium [cytosol] + Water [cytosol] → ADP [cytosol] + Cadmium [extracellular space] + proton [cytosol] + hydrogenphosphate [cytosol] | several | 3.6.3.3, 3.6.3.46 | g.29600.CDS.66 or g.29600.CDS.2082 or g.29600.CDS.1789 | -
cellobiose transport via PEPPyr PTS | cellobiose [extracellular space] + Phosphoenolpyruvate [cytosol] → 6-Phospho-beta-D-glucosyl-(1,4)-D-glucose [cytosol] + pyruvate [cytosol] | several | - | ((g.29600.CDS.1041 or g.29600.CDS.1234 or g.29600.CDS.516 or g.29600.CDS.709 or g.29600.CDS.475 or g.29600.CDS.214) and (g.29600.CDS.1328 or g.29600.CDS.521 or g.29600.CDS.644)) or (g.29600.CDS.1459 or g.29600.CDS.1471 or g.29600.CDS.333 or g.29600.CDS.36) | -
L-cysteinylglycine transport via ABC system | ATP [cytosol] + L-cysteinylglycine [extracellular space] + Water [cytosol] → ADP [cytosol] + L-cysteinylglycine [cytosol] + proton [cytosol] + hydrogenphosphate [cytosol] | several | - | (g.29600.CDS.458 or g.29600.CDS.311) or (g.29600.CDS.460 or g.29600.CDS.584) or (g.29600.CDS.716 or g.29600.CDS.705) or (g.29600.CDS.51 or g.29600.CDS.1500 or g.29600.CDS.1055 or g.29600.CDS.79 or g.29600.CDS.120 or g.29600.CDS.1508) | -
CO2 Transporter via Diffusion | carbon dioxide [extracellular space] ⇌ carbon dioxide [cytosol] | several | - | unknown gene | -
cobalt transport in/out via permease (no H+) | Co2+ [cytosol] ⇌ Co2+ [extracellular space] | several | - | g.29600.CDS.1494 | -
chromate transport out via proton antiport | chromate [cytosol] + proton [extracellular space] ⇌ chromate [extracellular space] + proton [cytosol] | several | - | g.29600.CDS.977 | -
Crotono-betaine ABC transport | ATP [cytosol] + crotonobetaine [extracellular space] + Water [cytosol] → ADP [cytosol] + crotonobetaine [cytosol] + proton [cytosol] + hydrogenphosphate [cytosol] | several | - | g.29600.CDS.937 and g.29600.CDS.937 and g.29600.CDS.377 | -
L-cysteine reversible transport via proton symport | L-cysteine [extracellular space] + proton [extracellular space] ⇌ L-cysteine [cytosol] + proton [cytosol] | several | - | - | -
Cytidine Transport in via Proton Symport, Reversible | Cytidine [extracellular space] + proton [extracellular space] ⇌ Cytidine [cytosol] + proton [cytosol] | several | - | g.29600.CDS.129 | -
deoxyadenosine transport in via proton symport reversible | 2-deoxyadenosine [extracellular space] + proton [extracellular space] ⇌ 2-deoxyadenosine [cytosol] + proton [cytosol] | several | - | g.29600.CDS.129 and unknown gene | -
D-Alanine Transport via Proton Symport | D-alanine [extracellular space] + proton [extracellular space] ⇌ D-alanine [cytosol] + proton [cytosol] | several | - | g.29600.CDS.510 or (g.29600.CDS.510 and unknown gene) | -
M-diaminopimelic acid ABC transport | meso-2,6-Diaminoheptanedioate [extracellular space] + ATP [cytosol] + Water [cytosol] → meso-2,6-Diaminoheptanedioate [cytosol] + ADP [cytosol] + proton [cytosol] + hydrogenphosphate [cytosol] | several | - | unknown gene | -
deoxycytidine transport in via proton symport reversible | Deoxycytidine [extracellular space] + proton [extracellular space] ⇌ Deoxycytidine [cytosol] + proton [cytosol] | several | - | g.29600.CDS.129 | -
deoxyguanosine transport in via proton symport | Deoxyguanosine [extracellular space] + proton [extracellular space] → Deoxyguanosine [cytosol] + proton [cytosol] | several | - | g.29600.CDS.129 | -
deoxyinosine transport in via proton symport | Deoxyinosine [extracellular space] + proton [extracellular space] → Deoxyinosine [cytosol] + proton [cytosol] | several | - | g.29600.CDS.129 | -
Dopamine transport out via proton symport | dopaminium(1+) [cytosol] + proton [cytosol] → dopaminium(1+) [extracellular space] + proton [extracellular space] | several | - | - | -
Deoxyribose transport via ABC system | ATP [cytosol] + 2-deoxy-D-ribose [extracellular space] + Water [cytosol] → ADP [cytosol] + 2-deoxy-D-ribose [cytosol] + proton [cytosol] + hydrogenphosphate [cytosol] | several | - | unknown gene and g.29600.CDS.1638 and unknown genes | -
d_Serine transport via proton symport | proton [extracellular space] + D-serine [extracellular space] ⇌ proton [cytosol] + D-serine [cytosol] | several | - | g.29600.CDS.510 | -
deoxyuridine transport in via proton symport | Deoxyuridine [extracellular space] + proton [extracellular space] → Deoxyuridine [cytosol] + proton [cytosol] | several | - | g.29600.CDS.129 | -
Ethanol Reversible Transport | ethanol [extracellular space] ⇌ ethanol [cytosol] | several | - | - | -
iron (II) transport via ABC system | ATP [cytosol] + Fe2+ [extracellular space] + Water [cytosol] → ADP [cytosol] + Fe2+ [cytosol] + proton [cytosol] + hydrogenphosphate [cytosol] | several | - | g.29600.CDS.1676 | -
Fe2 NAD oxidoreductase | 2 Fe2+ + proton + Nicotinamide adenine dinucleotide ⇌ 2 Fe3+ + Nicotinamide adenine dinucleotide - reduced | cytosol | - | g.29600.CDS.744 | -
iron (III) transport via ABC system | ATP [cytosol] + Fe3+ [extracellular space] + Water [cytosol] → ADP [cytosol] + Fe3+ [cytosol] + proton [cytosol] + hydrogenphosphate [cytosol] | several | 3.6.3.30 | unknown gene | -
Folate transport via proton simport | Folate [extracellular space] + proton [extracellular space] ⇌ Folate [cytosol] + proton [cytosol] | several | - | unknown gene | -
formate transport in via proton symport | Formate [extracellular space] + proton [extracellular space] ⇌ Formate [cytosol] + proton [cytosol] | several | - | - | -
D-fructose transport via PEP:Pyr PTS | D-Fructose [extracellular space] + Phosphoenolpyruvate [cytosol] → D-Fructose 1-phosphate [cytosol] + pyruvate [cytosol] | several | - | g.29600.CDS.1353 and g.29600.CDS.2290 and g.29600.CDS.1353 and g.29600.CDS.2175 and g.29600.CDS.1353 | -
Galactitol transport via PEP:Pyr PTS | galactitol [extracellular space] + Phosphoenolpyruvate [cytosol] → Galactitol 1-phosphate [cytosol] + pyruvate [cytosol] | several | - | g.29600.CDS.2175 and g.29600.CDS.2290 and (g.29600.CDS.598 or g.29600.CDS.542) and (g.29600.CDS.902 or g.29600.CDS.13) and g.29600.CDS.754 | -
D-galactose transport via ABC system | ATP [cytosol] + D-Galactose [extracellular space] + Water [cytosol] → ADP [cytosol] + D-Galactose [cytosol] + proton [cytosol] + hydrogenphosphate [cytosol] | several | 3.6.3.17 | - | -
D-glucosamine transport via PEP:Pyr PTS | D-Glucosamine [extracellular space] + Phosphoenolpyruvate [cytosol] → D-Glucosamine 6-phosphate [cytosol] + pyruvate [cytosol] | several | - | g.29600.CDS.2175 and g.29600.CDS.2290 | -
gbbtn[c] ABC transport | ATP [cytosol] + gamma-butyrobetaine [extracellular space] + Water [cytosol] → ADP [cytosol] + gamma-butyrobetaine [cytosol] + proton [cytosol] + hydrogenphosphate [cytosol] | several | - | g.29600.CDS.937 and g.29600.CDS.377 and g.29600.CDS.937 | -
Glycoaldehydye reversible transport | glycolaldehyde [extracellular space] ⇌ glycolaldehyde [cytosol] | several | - | - | -
D-glucose transport via ABC system | ATP [cytosol] + D-glucose [extracellular space] + Water [cytosol] → ADP [cytosol] + D-glucose [cytosol] + proton [cytosol] + hydrogenphosphate [cytosol] | several | 3.6.3.17 | ((g.29600.CDS.408 or g.29600.CDS.1904 or g.29600.CDS.421) and (g.29600.CDS.554 or g.29600.CDS.1837) and (g.29600.CDS.1491 or g.29600.CDS.666)) or g.29600.CDS.797 | -
D-glucose transport via PEP:Pyr PTS | D-glucose [extracellular space] + Phosphoenolpyruvate [cytosol] → D-Glucose 6-phosphate [cytosol] + pyruvate [cytosol] | several | - | (g.29600.CDS.2290 and unknown genes and g.29600.CDS.2175 and unknown gene) or (g.29600.CDS.376 and g.29600.CDS.376) | -
L-glutamine reversible transport via proton symport | L-glutamine [extracellular space] + proton [extracellular space] ⇌ L-glutamine [cytosol] + proton [cytosol] | several | - | - | -
L-glutamate transport via proton symport, reversible | L-glutamate(1-) [extracellular space] + proton [extracellular space] ⇌ L-glutamate(1-) [cytosol] + proton [cytosol] | several | - | - | -
Glycyl-L-asparagine transport via ABC system | ATP [cytosol] + Glycyl-L-asparagine [extracellular space] + Water [cytosol] → ADP [cytosol] + Glycyl-L-asparagine [cytosol] + proton [cytosol] + hydrogenphosphate [cytosol] | several | - | (g.29600.CDS.458 or g.29600.CDS.311) or (g.29600.CDS.460 or g.29600.CDS.584) or (g.29600.CDS.705 or g.29600.CDS.716) or (g.29600.CDS.1055 or g.29600.CDS.51 or g.29600.CDS.1500 or g.29600.CDS.79 or g.29600.CDS.1508 or g.29600.CDS.120) | -
Glycyl-L-aspartate transport via ABC system | ATP [cytosol] + Glycyl-L-aspartate [extracellular space] + Water [cytosol] → ADP [cytosol] + Glycyl-L-aspartate [cytosol] + proton [cytosol] + hydrogenphosphate [cytosol] | several | - | (g.29600.CDS.458 or g.29600.CDS.311) or (g.29600.CDS.584 or g.29600.CDS.460) or (g.29600.CDS.705 or g.29600.CDS.716) or (g.29600.CDS.1055 or g.29600.CDS.1500 or g.29600.CDS.51 or g.29600.CDS.79 or g.29600.CDS.1508 or g.29600.CDS.120) | -
Glycine betaine transport via ABC system | ATP [cytosol] + glycine betaine [extracellular space] + Water [cytosol] → ADP [cytosol] + glycine betaine [cytosol] + proton [cytosol] + hydrogenphosphate [cytosol] | several | - | (g.29600.CDS.937 and g.29600.CDS.377 and g.29600.CDS.937) or g.29600.CDS.817 or g.29600.CDS.828 or g.29600.CDS.377 | -
Gly-Cys ABC transporter | ATP [cytosol] + Gly-Cys [extracellular space] + Water [cytosol] → ADP [cytosol] + Gly-Cys [cytosol] + proton [cytosol] + hydrogenphosphate [cytosol] | several | - | (g.29600.CDS.311 or g.29600.CDS.458) or (g.29600.CDS.460 or g.29600.CDS.584) or (g.29600.CDS.705 or g.29600.CDS.716) or (g.29600.CDS.51 or g.29600.CDS.1500 or g.29600.CDS.1055 or g.29600.CDS.120 or g.29600.CDS.1508 or g.29600.CDS.79) | -
Glycerol Transport via Channel | Glycerol [cytosol] ⇌ Glycerol [extracellular space] | several | - | - | -
Glycyl-L-glutamine transport via ABC system | ATP [cytosol] + Glycyl-L-glutamine [extracellular space] + Water [cytosol] → ADP [cytosol] + Glycyl-L-glutamine [cytosol] + proton [cytosol] + hydrogenphosphate [cytosol] | several | - | (g.29600.CDS.311 or g.29600.CDS.458) or (g.29600.CDS.584 or g.29600.CDS.460) or (g.29600.CDS.716 or g.29600.CDS.705) or (g.29600.CDS.1508 or g.29600.CDS.120 or g.29600.CDS.79 or g.29600.CDS.1055 or g.29600.CDS.51 or g.29600.CDS.1500) | -
Glycyl-L-glutamate transport via ABC system | ATP [cytosol] + Glycyl-L-glutamate [extracellular space] + Water [cytosol] → ADP [cytosol] + Glycyl-L-glutamate [cytosol] + proton [cytosol] + hydrogenphosphate [cytosol] | several | - | (g.29600.CDS.458 or g.29600.CDS.311) or (g.29600.CDS.584 or g.29600.CDS.460) or (g.29600.CDS.705 or g.29600.CDS.716) or (g.29600.CDS.1500 or g.29600.CDS.51 or g.29600.CDS.1055 or g.29600.CDS.79 or g.29600.CDS.120 or g.29600.CDS.1508) | -
Transport of Glycylleucine by the Apical Pept1 Amino Acid Transporters | Glycylleucine [extracellular space] + proton [extracellular space] → Glycylleucine [cytosol] + proton [cytosol] | several | - | (g.29600.CDS.311 or g.29600.CDS.458) or (g.29600.CDS.460 or g.29600.CDS.584) or (g.29600.CDS.716 or g.29600.CDS.705) or (g.29600.CDS.120 or g.29600.CDS.1508 or g.29600.CDS.79 or g.29600.CDS.1055 or g.29600.CDS.1500 or g.29600.CDS.51) | -
Glycyl-L-methionine transport via ABC system | ATP [cytosol] + Glycyl-L-methionine [extracellular space] + Water [cytosol] → ADP [cytosol] + Glycyl-L-methionine [cytosol] + proton [cytosol] + hydrogenphosphate [cytosol] | several | - | (g.29600.CDS.458 or g.29600.CDS.311) or (g.29600.CDS.584 or g.29600.CDS.460) or (g.29600.CDS.716 or g.29600.CDS.705) or (g.29600.CDS.51 or g.29600.CDS.1500 or g.29600.CDS.1055 or g.29600.CDS.1508 or g.29600.CDS.120 or g.29600.CDS.79) | -
Glycyl-L-phenylalanine transport via ABC system | ATP [cytosol] + Glycylphenylalanine [extracellular space] + Water [cytosol] → ADP [cytosol] + Glycylphenylalanine [cytosol] + proton [cytosol] + hydrogenphosphate [cytosol] | several | - | (g.29600.CDS.311 or g.29600.CDS.458) or (g.29600.CDS.584 or g.29600.CDS.460) or (g.29600.CDS.705 or g.29600.CDS.716) or (g.29600.CDS.1508 or g.29600.CDS.120 or g.29600.CDS.79 or g.29600.CDS.51 or g.29600.CDS.1500 or g.29600.CDS.1055) | -
Glycyl-L-proline transport via ABC system | ATP [cytosol] + Glycylproline [extracellular space] + Water [cytosol] → ADP [cytosol] + Glycylproline [cytosol] + proton [cytosol] + hydrogenphosphate [cytosol] | several | - | (g.29600.CDS.311 or g.29600.CDS.458) or (g.29600.CDS.584 or g.29600.CDS.460) or (g.29600.CDS.705 or g.29600.CDS.716) or (g.29600.CDS.51 or g.29600.CDS.1500 or g.29600.CDS.1055 or g.29600.CDS.1508 or g.29600.CDS.120 or g.29600.CDS.79) | -

Subsystem: Transport, extracellular